One subsystem of Model Exported from COBRA Toolbox (emilpaulitz/PCM), a genome-scale metabolic model of an organism or community that the file does not name: 10 reactions and 16 genes.

- alpha-Ketoglutarate, 2-Oxoglutarate + L-Leucine <=> Glutamate + 4-Methyl-2-oxopentanoate in the chloroplast. L-Leucine:2-oxoglutarate aminotransferase (EC 2.6.1.42), encoded by LOC119987172 or LOC120011724 or lcl_NC_052236.1_prot_XP_038701949.1_15 or lcl_NC_052236.1_prot_XP_038701952.1_19 or lcl_NC_052236.1_prot_XP_038701954.1_20 or lcl_NC_052236.1_prot_XP_038701955.1_21.
- alpha-Ketoglutarate, 2-Oxoglutarate + L-Valine <=> Glutamate + 3-Methyl-2-oxobutanoate in the chloroplast. L-Valine:2-oxoglutarate aminotransferase (EC 2.6.1.42), encoded by LOC119987172 or LOC120011724 or lcl_NC_052236.1_prot_XP_038701949.1_15 or lcl_NC_052236.1_prot_XP_038701952.1_19 or lcl_NC_052236.1_prot_XP_038701954.1_20 or lcl_NC_052236.1_prot_XP_038701955.1_21.
- alpha-Ketoglutarate, 2-Oxoglutarate + H+, proton + L-Isoleucine <=> Glutamate + (S)-3-Methyl-2-oxopentanoic acid in the chloroplast. L-Isoleucine:2-oxoglutarate aminotransferase (EC 2.6.1.42), encoded by LOC119987172 or LOC120011724 or lcl_NC_052236.1_prot_XP_038701949.1_15 or lcl_NC_052236.1_prot_XP_038701952.1_19 or lcl_NC_052236.1_prot_XP_038701954.1_20 or lcl_NC_052236.1_prot_XP_038701955.1_21.
- 2-(6'-Methylthio)hexylmalic acid => 3-(6'-Methylthio)hexylmalic acid in the chloroplast. 2-(3'-methylthio)hexylmalate hydroxymutase (EC 4.2.1.170), encoded by lcl_NC_052232.1_prot_XP_038699796.1_549. Imported from aragem model, gpr from Uniprot
- 2-(4'-Methylthio)butylmalic acid => 3-(4'-Methylthio)butylmalic acid in the chloroplast. 2-(3'-methylthio)butylmalate hydroxymutase (EC 4.2.1.170), encoded by lcl_NC_052232.1_prot_XP_038699796.1_549. Imported from aragem model, gpr from Uniprot
- 2-(7'-Methylthio)heptylmalic acid => 3-(7'-Methylthio)heptylmalic acid in the chloroplast. 2-(3'-methylthio)heptylmalate hydroxymutase (EC 4.2.1.170), encoded by lcl_NC_052232.1_prot_XP_038699796.1_549. Imported from aragem model, gpr from Uniprot
- 2-(3'-Methylthio)propylmalic acid => 3-(3'-Methylthio)propylmalic acid in the chloroplast. 2-(3'-methylthio)propylmalate hydroxymutase (EC 4.2.1.170), encoded by lcl_NC_052232.1_prot_XP_038699796.1_549. Imported from aragem model, gpr from Uniprot
- 2-(5'-Methylthio)pentylmalic acid => 3-(5'-Methylthio)pentylmalic acid in the chloroplast. 2-(3'-methylthio)pentylmalate hydroxymutase (EC 4.2.1.170), encoded by lcl_NC_052232.1_prot_XP_038699796.1_549. Imported from aragem model, gpr from Uniprot
- 2-Oxo-8-methylthiooctanoic acid + L-Amino acid => 2-Oxo acid + Tetrahomomethionine in the chloroplast. tetrahomomethionine:2-oxo-acid aminotransferase (EC 2.6.1.-), encoded by lcl_NC_052235.1_prot_XP_038698720.1_347 or lcl_NC_052235.1_prot_XP_038700229.1_145 or lcl_NC_052236.1_prot_XP_038701949.1_15 or lcl_NC_052236.1_prot_XP_038701952.1_19 or lcl_NC_052236.1_prot_XP_038701954.1_20 or lcl_NC_052236.1_prot_XP_038701955.1_21 or lcl_NC_052240.1_prot_XP_038711474.1_1797 or lcl_NC_052245.1_prot_XP_038722328.1_41 or lcl_NC_052254.1_prot_XP_038696101.1_1814 or lcl_NC_052254.1_prot_XP_038696102.1_1813 or lcl_NC_052254.1_prot_XP_038696103.1_1816 or lcl_NC_052254.1_prot_XP_038696104.1_1815 or lcl_NC_052254.1_prot_XP_038696105.1_1817. Imported from aragem model, gpr from Uniprot
- L-Methionine + 2-Oxo acid => L-Amino acid + 4-Methylthio-2-oxobutanoic acid in the chloroplast. L-methionine:2-oxo-acid aminotransferase (EC 2.6.1.88), encoded by lcl_NC_052236.1_prot_XP_038701949.1_15 or lcl_NC_052236.1_prot_XP_038701952.1_19 or lcl_NC_052236.1_prot_XP_038701954.1_20 or lcl_NC_052236.1_prot_XP_038701955.1_21. Evidence and GPR from Uniprot or BRENDA

Subsystem: Glucosinolate biosynthesis